One subsystem of SRR9274689.asm1 (Gibbons-Lab/2021_microbiome_course_data), a genome-scale metabolic model of an organism or community that the file does not name: 7 reactions and 2 genes.
The model file names no subsystems; reactions are grouped by the subsystem or pathway that their identifiers have in BiGG, VMH, KEGG or MetaCyc, so a group may be only a fragment of its pathway.

1. Hydrolysis of galactomannan
   Galactomannan(n=4 repeat units mannose, alpha-1,4 man) + 3 H2O => D-Galactose + 3 D-Mannose  (cytosol)
   Genes: k141_155_18 and k141_185_12
   MetaNetX MNXR99988

2. Hydrolysis of galactomannan
   Galactomannan(n=6 repeat units mannose, alpha-1,4 man) + 5 H2O => 2 D-Galactose + 4 D-Mannose  (cytosol)
   Genes: k141_155_18 and k141_185_12
   MetaNetX MNXR99990

3. Hydrolysis of glucomannan
   Glucomannan (n=4 repeat units, glc beta-1,4 man) + 3 H2O => D-Glucose + 3 D-Mannose  (cytosol)
   Genes: k141_185_12
   MetaNetX MNXR100181

4. Hydrolysis of glucomannan
   Glucomannan (n=6 repeat units, glc beta-1,4 man) + 5 H2O => 2 D-Glucose + 4 D-Mannose  (cytosol)
   Genes: k141_185_12
   MetaNetX MNXR100183

5. Mannase
   H2O + Mannotetraose => D-Mannose + Mannotriose (beta-1,4)  (cytosol)
   Genes: k141_185_12
   MetaNetX MNXR101388

6. Mannase
   H2O + Mannotriose (beta-1,4) => D-Mannose + Mannobiose (beta-1,4)  (cytosol)
   Genes: k141_185_12
   MetaNetX MNXR101387

7. Mannase
   H2O + Mannobiose (beta-1,4) => 2 D-Mannose  (cytosol)
   Genes: k141_185_12
   MetaNetX MNXR101386

Genes: k141_155_18, k141_185_12

Subsystem: Mannan Metabolism